One subsystem of output_pathwaytools_CFT073 (PaulineGHG/aucomana), a genome-scale metabolic model of an organism or community that the file does not name: 5 reactions and 5 genes.

1. Phosphoribosylamine--glycine ligase
   glycine + 5-phospho-β-D-ribosylamine + ATP => H+ + ADP + phosphate + N1-(5-phospho-β-D-ribosyl)glycinamide  (cytosol)
   Genes: c4963

2. Phosphoribosylglycinamide formyltransferase
   N1-(5-phospho-β-D-ribosyl)glycinamide + an N10-formyltetrahydrofolate <=> a tetrahydrofolate + N2-formyl-N1-(5-phospho-β-D-ribosyl)glycinamide + H+  (cytosol)
   Genes: c3018

3. Phosphoribosylformylglycinamidine synthase
   ATP + L-glutamine + N2-formyl-N1-(5-phospho-β-D-ribosyl)glycinamide + H2O => H+ + L-glutamate + ADP + phosphate + 2-(formamido)-N1-(5-phospho-β-D-ribosyl)acetamidine  (cytosol)
   Genes: c3080

4. Phosphoribosylformylglycinamidine cyclo-ligase
   ATP + 2-(formamido)-N1-(5-phospho-β-D-ribosyl)acetamidine => H+ + ADP + phosphate + 5-amino-1-(5-phospho-β-D-ribosyl)imidazole  (cytosol)
   Genes: c3017

5. Amidophosphoribosyltransferase
   5-phospho-β-D-ribosylamine + L-glutamate + diphosphate <=> 5-phospho-α-D-ribose 1-diphosphate + L-glutamine + H2O  (cytosol)
   Genes: c2856

Genes: c3017, c3080, c3018, c4963, c2856

Subsystem: 5-aminoimidazole ribonucleotide biosynthesis I